One subsystem of AGORA2 Klebsiella pneumoniae VAKPC309, a genome-scale metabolic model of Klebsiella pneumoniae VAKPC309, version 2.01: 494 reactions (part 3 of 3).
Reactions are grouped by the subsystem they have in other AGORA2 strains.

reaction | equation | compartment | EC | gene rule | PMID
Methanol Diffusion, periplasmatic | methanol [periplasm] <=> methanol [cytoplasm] | several | - | - | -
L-methionyl-L-alanine diffusion extracellular to periplasm | L-methionyl-L-alanine [extracellular] <=> L-methionyl-L-alanine [periplasm] | several | - | - | -
L-methionyl-L-alanine transport via ABC system, periplasmatic | ATP [cytoplasm] + H2O [cytoplasm] + L-methionyl-L-alanine [periplasm] => ADP [cytoplasm] + H+ [cytoplasm] + L-methionyl-L-alanine [cytoplasm] + phosphate [cytoplasm] | several | - | - | -
L-methionine-R-sulfoxide diffusion extracellular to periplasm | L-methionine-R-sulfoxide [extracellular] <=> L-methionine-R-sulfoxide [periplasm] | several | - | - | -
L-methionine R-oxide transport via ABC system, periplasmatic | ATP [cytoplasm] + H2O [cytoplasm] + L-methionine-R-sulfoxide [periplasm] => ADP [cytoplasm] + H+ [cytoplasm] + L-methionine-R-sulfoxide [cytoplasm] + phosphate [cytoplasm] | several | - | - | -
L-Methionine Sulfoxide diffusion extracellular to periplasm | L-Methionine Sulfoxide [extracellular] <=> L-Methionine Sulfoxide [periplasm] | several | - | - | -
L-methionine S-oxide transport via ABC system, periplasmatic | ATP [cytoplasm] + H2O [cytoplasm] + L-Methionine Sulfoxide [periplasm] => ADP [cytoplasm] + H+ [cytoplasm] + L-Methionine Sulfoxide [cytoplasm] + phosphate [cytoplasm] | several | - | - | -
D-Methionine diffusion extracellular to periplasm | D-Methionine [extracellular] <=> D-Methionine [periplasm] | several | - | - | -
D-methionine transport via ABC system, periplasmatic | ATP [cytoplasm] + H2O [cytoplasm] + D-Methionine [periplasm] => ADP [cytoplasm] + H+ [cytoplasm] + D-Methionine [cytoplasm] + phosphate [cytoplasm] | several | - | - | -
L-methionine diffusion extracellular to periplasm | L-methionine [extracellular] <=> L-methionine [periplasm] | several | - | - | -
L-methionine transport via ABC system, periplasmatic | ATP [cytoplasm] + H2O [cytoplasm] + L-methionine [periplasm] => ADP [cytoplasm] + H+ [cytoplasm] + L-methionine [cytoplasm] + phosphate [cytoplasm] | several | - | - | -
magnesium diffusion extracellular to periplasm | magnesium [extracellular] <=> magnesium [periplasm] | several | - | - | -
magnesium transport via ABC system, periplasmatic | ATP [cytoplasm] + H2O [cytoplasm] + magnesium [periplasm] => ADP [cytoplasm] + H+ [cytoplasm] + magnesium [cytoplasm] + phosphate [cytoplasm] | several | - | - | -
magnesium transport in/out via permease (no H+), periplasmatic | magnesium [cytoplasm] <=> magnesium [periplasm] | several | - | - | -
Menaquinone Secretion/ Uptake (Menaquinone 8), periplasmatic | Menaquinone 8 [cytoplasm] <=> Menaquinone 8 [periplasm] | several | - | - | -
Menaquinone 8 diffusion extracellular to periplasm | Menaquinone 8 [extracellular] <=> Menaquinone 8 [periplasm] | several | - | - | -
Facilitated Diffusion via Aquaporin into Extracellular Space, periplasmatic | methylammonium [cytoplasm] <=> methylammonium [periplasm] | several | - | - | -
methylammonium diffusion extracellular to periplasm | methylammonium [extracellular] <=> methylammonium [periplasm] | several | - | - | -
Mn2+ diffusion extracellular to periplasm | Mn2+ [extracellular] <=> Mn2+ [periplasm] | several | - | - | -
manganese transport via ABC system, periplasmatic | ATP [cytoplasm] + H2O [cytoplasm] + Mn2+ [periplasm] => ADP [cytoplasm] + H+ [cytoplasm] + Mn2+ [cytoplasm] + phosphate [cytoplasm] | several | - | - | -
manganese transport in via proton symport, periplasmatic | H+ [periplasm] + Mn2+ [periplasm] => H+ [cytoplasm] + Mn2+ [cytoplasm] | several | - | - | -
D-Mannitol diffusion extracellular to periplasm | D-Mannitol [extracellular] <=> D-Mannitol [periplasm] | several | - | - | -
mannitol transport via PEP:Pyr PTS, periplasmatic | D-Mannitol [periplasm] + Phosphoenolpyruvate [cytoplasm] => D-Mannitol 1-phosphate [cytoplasm] + Pyruvate [cytoplasm] | several | - | - | -
3-(n-Morpholino)Propanesulfonic Acid diffusion extracellular to periplasm | 3-(n-Morpholino)Propanesulfonic Acid [extracellular] <=> 3-(n-Morpholino)Propanesulfonic Acid [periplasm] | several | - | - | -
MOPS transport via ABC system, periplasmatic | ATP [cytoplasm] + H2O [cytoplasm] + 3-(n-Morpholino)Propanesulfonic Acid [periplasm] => ADP [cytoplasm] + H+ [cytoplasm] + 3-(n-Morpholino)Propanesulfonic Acid [cytoplasm] + phosphate [cytoplasm] | several | - | - | -
methanesulfonate diffusion extracellular to periplasm | methanesulfonate [extracellular] <=> methanesulfonate [periplasm] | several | - | - | -
methanesulfonate transport via ABC system (periplasm), periplasmatic | ATP [cytoplasm] + H2O [cytoplasm] + methanesulfonate [periplasm] => ADP [cytoplasm] + H+ [cytoplasm] + methanesulfonate [cytoplasm] + phosphate [cytoplasm] | several | - | - | -
Sodium diffusion extracellular to periplasm | Sodium [extracellular] <=> Sodium [periplasm] | several | - | - | -
Nicotinic acid transport by proton symport reversible, periplasmatic | H+ [cytoplasm] + Nicotinate [cytoplasm] <=> H+ [periplasm] + Nicotinate [periplasm] | several | - | - | -
Nicotinate diffusion extracellular to periplasm | Nicotinate [extracellular] <=> Nicotinate [periplasm] | several | - | - | -
sodium transport out via proton antiport, periplasmatic | H+ [periplasm] + Sodium [cytoplasm] => H+ [cytoplasm] + Sodium [periplasm] | several | - | - | -
Nicotinamide transport by proton symport reversible, periplasmatic | H+ [cytoplasm] + Nicotinamide [cytoplasm] <=> H+ [periplasm] + Nicotinamide [periplasm] | several | - | - | -
Nicotinamide diffusion extracellular to periplasm | Nicotinamide [extracellular] <=> Nicotinamide [periplasm] | several | - | - | -
Nitrosochloramphenicol diffusion extracellular to periplasm | Nitrosochloramphenicol [extracellular] <=> Nitrosochloramphenicol [periplasm] | several | - | - | -
Transport of Ammonium ion, periplasmatic | Ammonium [periplasm] <=> Ammonium [cytoplasm] | several | - | - | -
Ammonium diffusion extracellular to periplasm | Ammonium [extracellular] <=> Ammonium [periplasm] | several | - | - | -
nickel diffusion extracellular to periplasm | nickel [extracellular] <=> nickel [periplasm] | several | - | - | -
nickel transport via ABC system, periplasmatic | ATP [cytoplasm] + H2O [cytoplasm] + nickel [periplasm] => ADP [cytoplasm] + H+ [cytoplasm] + nickel [cytoplasm] + phosphate [cytoplasm] | several | - | - | -
NMN diffusion extracellular to periplasm | NMN [extracellular] <=> NMN [periplasm] | several | - | - | -
NMN permease, periplasmatic | NMN [periplasm] => NMN [cytoplasm] | several | - | - | -
Nitrite diffusion extracellular to periplasm | Nitrite [extracellular] <=> Nitrite [periplasm] | several | - | - | -
nitrite transport in via proton symport, reversible, periplasmatic | H+ [periplasm] + Nitrite [periplasm] <=> H+ [cytoplasm] + Nitrite [cytoplasm] | several | - | - | -
nitrate transport in via nitrite antiport, periplasmatic | Nitrite [cytoplasm] + Nitrate [periplasm] => Nitrite [periplasm] + Nitrate [cytoplasm] | several | - | - | -
Nitrate diffusion extracellular to periplasm | Nitrate [extracellular] <=> Nitrate [periplasm] | several | - | - | -
nitrate transport via ABC system, periplasmatic | ATP [cytoplasm] + H2O [cytoplasm] + Nitrate [periplasm] => ADP [cytoplasm] + H+ [cytoplasm] + Nitrate [cytoplasm] + phosphate [cytoplasm] | several | 3.6.3.26 | - | -
nitrate transport in via proton symport, periplasmatic | H+ [periplasm] + Nitrate [periplasm] => H+ [cytoplasm] + Nitrate [cytoplasm] | several | - | - | -
Nitrazepam, Benzalin, Neozepam diffusion extracellular to periplasm | Nitrazepam, Benzalin, Neozepam [extracellular] <=> Nitrazepam, Benzalin, Neozepam [periplasm] | several | - | - | -
O2 transport in via diffusion, periplasmatic | O2 [periplasm] => O2 [cytoplasm] | several | - | - | -
O2 diffusion extracellular to periplasm | O2 [extracellular] <=> O2 [periplasm] | several | - | - | -
octadecanoate (n-C18:0) diffusion extracellular to periplasm | octadecanoate (n-C18:0) [extracellular] <=> octadecanoate (n-C18:0) [periplasm] | several | - | - | -
Octadecanoate transport via proton symport, periplasmatic | H+ [periplasm] + octadecanoate (n-C18:0) [periplasm] => H+ [cytoplasm] + octadecanoate (n-C18:0) [cytoplasm] | several | - | - | -
Oxalate secretion by diffusion, periplasmatic | oxalate(2-) [cytoplasm] => oxalate(2-) [periplasm] | several | - | - | -
oxalate(2-) diffusion extracellular to periplasm | oxalate(2-) [extracellular] <=> oxalate(2-) [periplasm] | several | - | - | -
Lead diffusion extracellular to periplasm | Lead [extracellular] <=> Lead [periplasm] | several | - | - | -
Lead (Pb+2) ABC transporter, periplasmatic | ATP [cytoplasm] + H2O [cytoplasm] + Lead [cytoplasm] => ADP [cytoplasm] + H+ [cytoplasm] + Lead [periplasm] + phosphate [cytoplasm] | several | - | - | -
p-Cresol diffusion extracellular to periplasm | p-Cresol [extracellular] <=> p-Cresol [periplasm] | several | - | - | -
p-cresol transport via proton symport, periplasmatic | H+ [periplasm] + p-Cresol [periplasm] <=> H+ [cytoplasm] + p-Cresol [cytoplasm] | several | - | - | -
Protoheme diffusion extracellular to periplasm | Protoheme [extracellular] <=> Protoheme [periplasm] | several | - | - | -
Heme transport via ABC system, periplasmatic | ATP [cytoplasm] + H2O [cytoplasm] + Protoheme [periplasm] => ADP [cytoplasm] + H+ [cytoplasm] + Protoheme [cytoplasm] + phosphate [cytoplasm] | several | - | - | -
L-phenylalanine diffusion extracellular to periplasm | L-phenylalanine [extracellular] <=> L-phenylalanine [periplasm] | several | - | - | -
L-phenylalanine transport via proton symport, periplasmatic | H+ [periplasm] + L-phenylalanine [periplasm] => H+ [cytoplasm] + L-phenylalanine [cytoplasm] | several | - | - | -
Transport of L-Phenylalanine  via Diffusion, periplasmatic | L-phenylalanine [periplasm] <=> L-phenylalanine [cytoplasm] | several | - | - | -
Pimelate diffusion extracellular to periplasm | Pimelate [extracellular] <=> Pimelate [periplasm] | several | - | - | -
pimelate transport via diffusion, reversible, periplasmatic | Pimelate [periplasm] <=> Pimelate [cytoplasm] | several | - | - | -
phosphate transport via ABC system, periplasmatic | ATP [cytoplasm] + H2O [cytoplasm] + phosphate [periplasm] => ADP [cytoplasm] + H+ [cytoplasm] + 2 phosphate [cytoplasm] | several | - | - | -
PIt6b irreversible, periplasmatic | H+ [periplasm] + phosphate [periplasm] => H+ [cytoplasm] + phosphate [cytoplasm] | several | - | - | -
PIt7ir, periplasmatic | 3 Sodium [periplasm] + phosphate [periplasm] => 3 Sodium [cytoplasm] + phosphate [cytoplasm] | several | - | - | -
hydrogenphosphate diffusion extracellular to periplasm | phosphate [extracellular] <=> phosphate [periplasm] | several | - | - | -
(R)-Pantothenate diffusion extracellular to periplasm | (R)-Pantothenate [extracellular] <=> (R)-Pantothenate [periplasm] | several | - | - | -
Pantothenate sodium symporter, periplasmatic | Sodium [periplasm] + (R)-Pantothenate [periplasm] => Sodium [cytoplasm] + (R)-Pantothenate [cytoplasm] | several | - | - | -
Diphosphate exporter, periplasmatic | Diphosphate [cytoplasm] => Diphosphate [periplasm] | several | - | - | -
Diphosphate diffusion extracellular to periplasm | Diphosphate [extracellular] <=> Diphosphate [periplasm] | several | - | - | -
Phenylpropanoate diffusion extracellular to periplasm | Phenylpropanoate [extracellular] <=> Phenylpropanoate [periplasm] | several | - | - | -
3-phenylpropionate transport via proton symport, reversible, periplasmatic | H+ [periplasm] + Phenylpropanoate [periplasm] <=> H+ [cytoplasm] + Phenylpropanoate [cytoplasm] | several | - | - | -
L-proline diffusion extracellular to periplasm | L-proline [extracellular] <=> L-proline [periplasm] | several | - | - | -
Transport of Proline via Pat4, periplasmatic | L-proline [periplasm] <=> L-proline [cytoplasm] | several | - | - | -
L-proline transport via ABC system, periplasmatic | ATP [cytoplasm] + H2O [cytoplasm] + L-proline [periplasm] => ADP [cytoplasm] + H+ [cytoplasm] + phosphate [cytoplasm] + L-proline [cytoplasm] | several | - | - | -
L proline transport in via proton symport, periplasmatic | H+ [periplasm] + L-proline [periplasm] => H+ [cytoplasm] + L-proline [cytoplasm] | several | - | - | -
Na+/Proline-L Symporter, periplasmatic | Sodium [periplasm] + L-proline [periplasm] => Sodium [cytoplasm] + L-proline [cytoplasm] | several | - | - | -
Putrescine diffusion extracellular to periplasm | Putrescine [extracellular] <=> Putrescine [periplasm] | several | - | - | -
Putrescine-ABC transport, periplasmatic | ATP [cytoplasm] + H2O [cytoplasm] + Putrescine [periplasm] => ADP [cytoplasm] + H+ [cytoplasm] + phosphate [cytoplasm] + Putrescine [cytoplasm] | several | 3.6.3.31 | - | -
R406 diffusion extracellular to periplasm | R406 [extracellular] <=> R406 [periplasm] | several | - | - | -
R788 (Fostamatinib) diffusion extracellular to periplasm | R788 (Fostamatinib) [extracellular] <=> R788 (Fostamatinib) [periplasm] | several | - | - | -
Raffinose diffusion extracellular to periplasm | Raffinose [extracellular] <=> Raffinose [periplasm] | several | - | - | -
raffinose transport via ABC system (import), periplasmatic | ATP [cytoplasm] + H2O [cytoplasm] + Raffinose [periplasm] => ADP [cytoplasm] + H+ [cytoplasm] + phosphate [cytoplasm] + Raffinose [cytoplasm] | several | - | - | -
Riboflavin diffusion extracellular to periplasm | Riboflavin [extracellular] <=> Riboflavin [periplasm] | several | - | - | -
riboflavin transport in via proton symport reversible, periplasmatic | H+ [periplasm] + Riboflavin [periplasm] <=> H+ [cytoplasm] + Riboflavin [cytoplasm] | several | - | - | -
D-ribose diffusion extracellular to periplasm | D-ribose [extracellular] <=> D-ribose [periplasm] | several | - | - | -
D-ribose transport via ABC system, periplasmatic | ATP [cytoplasm] + H2O [cytoplasm] + D-ribose [periplasm] => ADP [cytoplasm] + H+ [cytoplasm] + phosphate [cytoplasm] + D-ribose [cytoplasm] | several | 3.6.3.17 | - | -
D-ribose transport out via ABC system, periplasmatic | ATP [cytoplasm] + H2O [cytoplasm] + D-ribose [cytoplasm] => ADP [cytoplasm] + H+ [cytoplasm] + phosphate [cytoplasm] + D-ribose [periplasm] | several | - | - | -
L-Rhamnose diffusion extracellular to periplasm | L-Rhamnose [extracellular] <=> L-Rhamnose [periplasm] | several | - | - | -
L-rhamnose transport via proton symport, periplasmatic | H+ [periplasm] + L-Rhamnose [periplasm] <=> H+ [cytoplasm] + L-Rhamnose [cytoplasm] | several | - | - | -
Salicin diffusion extracellular to periplasm | Salicin [extracellular] <=> Salicin [periplasm] | several | - | - | -
salicin transport via PEP:Pyr PTS, periplasmatic | Phosphoenolpyruvate [cytoplasm] + Salicin [periplasm] => Pyruvate [cytoplasm] + Salicin 6-phosphate [cytoplasm] | several | - | - | -
D-glucitol diffusion extracellular to periplasm | D-glucitol [extracellular] <=> D-glucitol [periplasm] | several | - | - | -
D sorbitol transport via PEPPyr PTS, periplasmatic | Phosphoenolpyruvate [cytoplasm] + D-glucitol [periplasm] => Pyruvate [cytoplasm] + D-Sorbitol 6-phosphate [cytoplasm] | several | - | - | -
selenite diffusion extracellular to periplasm | selenite [extracellular] <=> selenite [periplasm] | several | - | - | -
selenate diffusion extracellular to periplasm | selenate [extracellular] <=> selenate [periplasm] | several | - | - | -
D-serine diffusion extracellular to periplasm | D-serine [extracellular] <=> D-serine [periplasm] | several | - | - | -
d_Serine transport via proton symport, periplasmatic | H+ [periplasm] + D-serine [periplasm] <=> H+ [cytoplasm] + D-serine [cytoplasm] | several | - | - | -
L-serine diffusion extracellular to periplasm | L-serine [extracellular] <=> L-serine [periplasm] | several | - | - | -
Major Facilitator (Mfs) Tcdb:2.A.18.8.1, periplasmatic | H+ [periplasm] + L-serine [periplasm] => H+ [cytoplasm] + L-serine [cytoplasm] | several | - | - | -
Major Facilitator (Mfs) Tcdb:2.A.1.44.1, periplasmatic | L-serine [periplasm] <=> L-serine [cytoplasm] | several | - | - | -
Siroheme diffusion extracellular to periplasm | Siroheme [extracellular] <=> Siroheme [periplasm] | several | - | - | -
Siroheme transport via ABC system, periplasmatic | ATP [cytoplasm] + H2O [cytoplasm] + Siroheme [periplasm] => ADP [cytoplasm] + H+ [cytoplasm] + phosphate [cytoplasm] + Siroheme [cytoplasm] | several | - | - | -
sulfate diffusion extracellular to periplasm | sulfate [extracellular] <=> sulfate [periplasm] | several | - | - | -
sulfate transport in via proton symport, periplasmatic | H+ [periplasm] + sulfate [periplasm] <=> H+ [cytoplasm] + sulfate [cytoplasm] | several | - | - | -
sulfate transport via ABC system, periplasmatic | ATP [cytoplasm] + H2O [cytoplasm] + sulfate [periplasm] => ADP [cytoplasm] + H+ [cytoplasm] + phosphate [cytoplasm] + sulfate [cytoplasm] | several | 3.6.3.25 | - | -
Spermidine diffusion extracellular to periplasm | Spermidine [extracellular] <=> Spermidine [periplasm] | several | - | - | -
spermidine transport via ABC system, periplasmatic | ATP [cytoplasm] + H2O [cytoplasm] + Spermidine [periplasm] => ADP [cytoplasm] + H+ [cytoplasm] + phosphate [cytoplasm] + Spermidine [cytoplasm] | several | 3.6.3.31 | - | -
L-Sorbose diffusion extracellular to periplasm | L-Sorbose [extracellular] <=> L-Sorbose [periplasm] | several | - | - | -
L-sorbose transport via ABC system, periplasmatic | ATP [cytoplasm] + H2O [cytoplasm] + L-Sorbose [periplasm] => ADP [cytoplasm] + H+ [cytoplasm] + phosphate [cytoplasm] + L-Sorbose [cytoplasm] | several | - | - | -
Stachyose diffusion extracellular to periplasm | Stachyose [extracellular] <=> Stachyose [periplasm] | several | - | - | -
stachyose transport via ABC system (import), periplasmatic | ATP [cytoplasm] + H2O [cytoplasm] + Stachyose [periplasm] => ADP [cytoplasm] + H+ [cytoplasm] + phosphate [cytoplasm] + Stachyose [cytoplasm] | several | - | - | -
Succinate diffusion extracellular to periplasm | Succinate [extracellular] <=> Succinate [periplasm] | several | - | - | -
succinate transport via proton symport (2 H), periplasmatic | 2 H+ [periplasm] + Succinate [periplasm] => 2 H+ [cytoplasm] + Succinate [cytoplasm] | several | - | - | -
Succinate transport via diffusion, periplasmatic | Succinate [cytoplasm] <=> Succinate [periplasm] | several | - | - | -
Succintate transport via proton symport (3 H), periplasmatic | 3 H+ [periplasm] + Succinate [periplasm] => 3 H+ [cytoplasm] + Succinate [cytoplasm] | several | - | - | -
Sucrose diffusion extracellular to periplasm | Sucrose [extracellular] <=> Sucrose [periplasm] | several | - | - | -
sucrose transport via PEP:Pyr PTS, periplasmatic | Phosphoenolpyruvate [cytoplasm] + Sucrose [periplasm] => Pyruvate [cytoplasm] + Sucrose 6-phosphate [cytoplasm] | several | - | - | -
sulfoacetate diffusion extracellular to periplasm | sulfoacetate [extracellular] <=> sulfoacetate [periplasm] | several | - | - | -
sulfoacetate transport via ABC system, periplasmatic | ATP [cytoplasm] + H2O [cytoplasm] + sulfoacetate [periplasm] => ADP [cytoplasm] + H+ [cytoplasm] + phosphate [cytoplasm] + sulfoacetate [cytoplasm] | several | - | - | -
Taurine diffusion extracellular to periplasm | Taurine [extracellular] <=> Taurine [periplasm] | several | - | - | -
taurine transport via ABC system, periplasmatic | ATP [cytoplasm] + H2O [cytoplasm] + Taurine [periplasm] => ADP [cytoplasm] + H+ [cytoplasm] + phosphate [cytoplasm] + Taurine [cytoplasm] | several | 3.6.3.36 | - | -
Taurocholate diffusion extracellular to periplasm | taurocholate [extracellular] <=> taurocholate [periplasm] | several | - | - | -
taurochenodeoxycholate diffusion extracellular to periplasm | taurochenodeoxycholate [extracellular] <=> taurochenodeoxycholate [periplasm] | several | - | - | -
Taurodeoxycholic acid diffusion extracellular to periplasm | Taurodeoxycholic acid [extracellular] <=> Taurodeoxycholic acid [periplasm] | several | - | - | -
Thiamin diffusion extracellular to periplasm | Thiamin [extracellular] <=> Thiamin [periplasm] | several | - | - | -
thiamine transport via ABC system, periplasmatic | ATP [cytoplasm] + H2O [cytoplasm] + Thiamin [periplasm] => ADP [cytoplasm] + H+ [cytoplasm] + phosphate [cytoplasm] + Thiamin [cytoplasm] | several | - | - | -
Thiamine Transport in via Proton Antiport, periplasmatic | H+ [cytoplasm] + Thiamin [periplasm] <=> H+ [periplasm] + Thiamin [cytoplasm] | several | - | - | -
L-threonine diffusion extracellular to periplasm | L-threonine [extracellular] <=> L-threonine [periplasm] | several | - | - | -
L-threonine reversible transport via proton symport, periplasmatic | H+ [periplasm] + L-threonine [periplasm] <=> H+ [cytoplasm] + L-threonine [cytoplasm] | several | - | - | -
Thymidine diffusion extracellular to periplasm | Thymidine [extracellular] <=> Thymidine [periplasm] | several | - | - | -
Thymidine Transport in via Proton Symport Reversible, periplasmatic | H+ [periplasm] + Thymidine [periplasm] <=> H+ [cytoplasm] + Thymidine [cytoplasm] | several | - | - | -
Trimethylamine N-oxide diffusion extracellular to periplasm | Trimethylamine N-oxide [extracellular] <=> Trimethylamine N-oxide [periplasm] | several | - | - | -
trimethylamine diffusion extracellular to periplasm | trimethylamine [extracellular] <=> trimethylamine [periplasm] | several | - | - | -
Trimethylamine transport via proton symport, reversible, periplasmatic | H+ [periplasm] + trimethylamine [periplasm] <=> H+ [cytoplasm] + trimethylamine [cytoplasm] | several | - | - | -
Trehalose diffusion extracellular to periplasm | Trehalose [extracellular] <=> Trehalose [periplasm] | several | - | - | -
trehalose transport via PEP:Pyr PTS, periplasmatic | Phosphoenolpyruvate [cytoplasm] + Trehalose [periplasm] => Pyruvate [cytoplasm] + alpha,alpha-Trehalose 6-phosphate [cytoplasm] | several | 2.7.1.69 | - | -
L-tryptophan diffusion extracellular to periplasm | L-tryptophan [extracellular] <=> L-tryptophan [periplasm] | several | - | - | -
L-tryptophan reversible transport via proton symport, periplasmatic | H+ [periplasm] + L-tryptophan [periplasm] <=> H+ [cytoplasm] + L-tryptophan [cytoplasm] | several | - | - | -
thiosulfate(2-) diffusion extracellular to periplasm | thiosulfate(2-) [extracellular] <=> thiosulfate(2-) [periplasm] | several | - | - | -
thiosulfate transport via ABC system, periplasmatic | ATP [cytoplasm] + H2O [cytoplasm] + thiosulfate(2-) [periplasm] => ADP [cytoplasm] + H+ [cytoplasm] + phosphate [cytoplasm] + thiosulfate(2-) [cytoplasm] | several | 3.6.3.25 | - | -
tetradecanoate (n-C14:0) diffusion extracellular to periplasm | tetradecanoate (n-C14:0) [extracellular] <=> tetradecanoate (n-C14:0) [periplasm] | several | - | - | -
Tetradecanoate transport via proton symport, periplasmatic | H+ [periplasm] + tetradecanoate (n-C14:0) [periplasm] => H+ [cytoplasm] + tetradecanoate (n-C14:0) [cytoplasm] | several | - | - | -
tyraminium diffusion extracellular to periplasm | Tyramine [extracellular] <=> Tyramine [periplasm] | several | - | - | -
Tyramine transport in via proton symport reversible, periplasmatic | H+ [periplasm] + Tyramine [periplasm] <=> H+ [cytoplasm] + Tyramine [cytoplasm] | several | - | - | -
L-tyrosine diffusion extracellular to periplasm | L-tyrosine [extracellular] <=> L-tyrosine [periplasm] | several | - | - | -
L-tyrosine reversible transport via proton symport, periplasmatic | H+ [periplasm] + L-tyrosine [periplasm] <=> H+ [cytoplasm] + L-tyrosine [cytoplasm] | several | - | - | -
uracil diffusion extracellular to periplasm | uracil [extracellular] <=> uracil [periplasm] | several | - | - | -
uracil transport in via proton symport, periplasmatic | H+ [periplasm] + uracil [periplasm] => H+ [cytoplasm] + uracil [cytoplasm] | several | - | - | -
Urea diffusion extracellular to periplasm | Urea [extracellular] <=> Urea [periplasm] | several | - | - | -
Urea Transport via Facilitate Diffusion, periplasmatic | Urea [periplasm] <=> Urea [cytoplasm] | several | - | - | -
Uridine diffusion extracellular to periplasm | Uridine [extracellular] <=> Uridine [periplasm] | several | - | - | -
Uridine Transport in via Proton Symport Reversible, periplasmatic | H+ [periplasm] + Uridine [periplasm] <=> H+ [cytoplasm] + Uridine [cytoplasm] | several | - | - | -
L-valine diffusion extracellular to periplasm | L-valine [extracellular] <=> L-valine [periplasm] | several | - | - | -
L-valine transport via ABC system, periplasmatic | ATP [cytoplasm] + H2O [cytoplasm] + L-valine [periplasm] => ADP [cytoplasm] + H+ [cytoplasm] + phosphate [cytoplasm] + L-valine [cytoplasm] | several | - | - | -
L-valine reversible transport via proton symport, periplasmatic | H+ [periplasm] + L-valine [periplasm] <=> H+ [cytoplasm] + L-valine [cytoplasm] | several | - | - | -
L-Valine Transport in via Sodium Symport, periplasmatic | Sodium [periplasm] + L-valine [periplasm] => Sodium [cytoplasm] + L-valine [cytoplasm] | several | - | - | -
Xanthine diffusion extracellular to periplasm | Xanthine [extracellular] <=> Xanthine [periplasm] | several | - | - | -
xanthine transport in via proton symport, periplasmatic | H+ [periplasm] + Xanthine [periplasm] => H+ [cytoplasm] + Xanthine [cytoplasm] | several | - | - | -
Xylooligosaccharide, xylotetraose diffusion extracellular to periplasm | Xylooligosaccharide, xylotetraose [extracellular] <=> Xylooligosaccharide, xylotetraose [periplasm] | several | - | - | -
Xylotetraose transport via ABC system, periplasmatic | ATP [cytoplasm] + H2O [cytoplasm] + Xylooligosaccharide, xylotetraose [periplasm] => ADP [cytoplasm] + H+ [cytoplasm] + phosphate [cytoplasm] + Xylooligosaccharide, xylotetraose [cytoplasm] | several | - | - | -
aldehydo-D-xylose diffusion extracellular to periplasm | aldehydo-D-xylose [extracellular] <=> aldehydo-D-xylose [periplasm] | several | - | - | -
D-xylose transport via ABC system, periplasmatic | ATP [cytoplasm] + H2O [cytoplasm] + aldehydo-D-xylose [periplasm] => ADP [cytoplasm] + H+ [cytoplasm] + phosphate [cytoplasm] + aldehydo-D-xylose [cytoplasm] | several | - | - | -
D-Xylose Reversible Transport, periplasmatic | aldehydo-D-xylose [periplasm] <=> aldehydo-D-xylose [cytoplasm] | several | - | - | -
Zinc diffusion extracellular to periplasm | Zinc [extracellular] <=> Zinc [periplasm] | several | - | - | -
zinc transport via ABC system, periplasmatic | ATP [cytoplasm] + H2O [cytoplasm] + Zinc [periplasm] => ADP [cytoplasm] + H+ [cytoplasm] + phosphate [cytoplasm] + Zinc [cytoplasm] | several | 3.6.3.5 | - | -

Subsystem: Transport, periplasmatic